Glycerophospholipid metabolism in Bacillus cereus BAG2O 3 (part 2 of 2)
Subsystem of AGORA2 Bacillus cereus BAG2O 3, a genome-scale metabolic model of Bacillus cereus BAG2O 3, version 2.01. It holds 204 reactions and 94 genes.

102. isotetradecanoyl-phosphatidate cytidylyltransferase (DASYNI14), EC 2.7.7.41
   CTP + H+ + 1,2-diisotetradecanoyl-sn-glycerol 3-phosphate (12-methyl-tridecanoyl, iso-C14) -> CDP-1,2-diisotetradecanoylglycerol (12-methyl-tridecanoyl, iso-C14) + Diphosphate  (cytosol)
   Genes: ICS_RS08855 or WP_016086608.1
   MetaNetX MNXR80503

103. isotetradecanoyl-CDPdiacylglycerolsn-glycerol-3-phosphate 3-phosphatidyltransferase (PGSAI14), EC 2.7.8.5
   CDP-1,2-diisotetradecanoylglycerol (12-methyl-tridecanoyl, iso-C14) + Glycerol 3-phosphate -> CMP + H+ + Phosphatidylglycerophosphate (12-methyltridecanoyl, iso-C14)  (cytosol)
   Genes: WP_001052973.1 or ICS_RS09120
   MetaNetX MNXR28718

104. isotetradecanoyl-Phosphatidylglycerophosphate phosphohydrolase (PGPPI14), EC 3.1.3.27
   H2O + Phosphatidylglycerophosphate (12-methyltridecanoyl, iso-C14) -> Phosphatidylglycerol (12-methyltridecanoyl, iso-C14) + phosphate  (cytosol)
   Genes: WP_000665100.1 or (WP_016088810.1 or ICS_RS16785 or ICS_RS03875 or WP_016088009.1 or ICS_RS21480)
   MetaNetX MNXR28724

105. isotetradecanoyl-CDPdiacylglycerol-serine O-phosphatidyltransferase (PSSAI14), EC 2.7.8.8
   CDP-1,2-diisotetradecanoylglycerol (12-methyl-tridecanoyl, iso-C14) + L-serine -> CMP + H+ + Phosphatidylserine (12-methyl-tridecanoyl, iso-C14)  (cytosol)
   Genes: WP_048894665.1 or WP_016088387.1 or ICS_RS18880 or ICS_RS23010 or ICS_RS20840 or WP_000285422.1
   MetaNetX MNXR28685

106. isotetradecanoyl-phosphatidylserine decarboxylase (PSDI14), EC 4.1.1.65
   H+ + Phosphatidylserine (12-methyl-tridecanoyl, iso-C14) -> CO2 + Phosphatidylethanolamine (12-methyl-tridecanoyl, iso-C14)  (cytosol)
   Genes: WP_016086217.1 or ICS_RS06180
   MetaNetX MNXR28691

107. isopentadecanoyl-glycerol-3-phosphate O-acyltransferase (G3PATI15), EC 2.3.1.15
   Glycerol 3-phosphate + H+ + fa3coa,Iso-C15:0 CoA Isopentadecanoyl-CoA -> 1-isopentadecanoyl-sn-glycerol 3-phosphate (13-methyl-tetradecanoyl, iso-C15) + CoA  (cytosol)
   Genes: (WP_016087867.1 or WP_016086824.1) or (ICS_RS10195 and ICS_RS08700)
   MetaNetX MNXR28665

108. isopentadecanoyl-1-acylglycerol-3-phosphate O-acyltransferase (ACOAAGPATI15), EC 2.3.1.51
   1-isopentadecanoyl-sn-glycerol 3-phosphate (13-methyl-tetradecanoyl, iso-C15) + fa3coa,Iso-C15:0 CoA Isopentadecanoyl-CoA -> CoA + H+ + 1,2-diisopentadecanoyl-sn-glycerol 3-phosphate (13-methyl-tetradecanoyl, iso-C15)  (cytosol)
   Genes: ICS_RS26635 or ICS_RS17090
   MetaNetX MNXR28674

109. isopentadecanoyl-phosphatidate cytidylyltransferase (DASYNI15), EC 2.7.7.41
   CTP + H+ + 1,2-diisopentadecanoyl-sn-glycerol 3-phosphate (13-methyl-tetradecanoyl, iso-C15) -> CDP-1,2-diisopentadecanoylglycerol (13-methyl-tetradecanoyl, iso-C15) + Diphosphate  (cytosol)
   Genes: ICS_RS08855 or WP_016086608.1
   MetaNetX MNXR80504

110. isopentadecanoyl-CDPdiacylglycerolsn-glycerol-3-phosphate 3-phosphatidyltransferase (PGSAI15), EC 2.7.8.5
   CDP-1,2-diisopentadecanoylglycerol (13-methyl-tetradecanoyl, iso-C15) + Glycerol 3-phosphate -> CMP + H+ + Phosphatidylglycerophosphate (13-methyltetradecanoyl, iso-C15)  (cytosol)
   Genes: ICS_RS09120 or WP_001052973.1
   MetaNetX MNXR28719

111. isopentadecanoyl-Phosphatidylglycerophosphate phosphohydrolase (PGPPI15), EC 3.1.3.27
   H2O + Phosphatidylglycerophosphate (13-methyltetradecanoyl, iso-C15) -> Phosphatidylglycerol (13-methyltetradecanoyl, iso-C15) + phosphate  (cytosol)
   Genes: WP_000665100.1 or (WP_016088009.1 or ICS_RS21480 or WP_016088810.1 or ICS_RS16785 or ICS_RS03875)
   MetaNetX MNXR28725

112. isopentadecanoyl-CDPdiacylglycerol-serine O-phosphatidyltransferase (PSSAI15), EC 2.7.8.8
   CDP-1,2-diisopentadecanoylglycerol (13-methyl-tetradecanoyl, iso-C15) + L-serine -> CMP + H+ + Phosphatidylserine (13-methyl-tetradecanoyl, iso-C15)  (cytosol)
   Genes: WP_016088387.1 or ICS_RS18880 or WP_048894665.1 or WP_000285422.1 or ICS_RS20840 or ICS_RS23010
   MetaNetX MNXR28686

113. isopentadecanoyl-phosphatidylserine decarboxylase (PSDI15), EC 4.1.1.65
   H+ + Phosphatidylserine (13-methyl-tetradecanoyl, iso-C15) -> CO2 + Phosphatidylethanolamine (13-methyl-tetradecanoyl, iso-C15)  (cytosol)
   Genes: ICS_RS06180 or WP_016086217.1
   MetaNetX MNXR28692

114. isohexadecanoyl-glycerol-3-phosphate O-acyltransferase (G3PATI16), EC 2.3.1.15
   Glycerol 3-phosphate + H+ + fa6coa,Iso-C16:0 CoA Isohexadecanoyl-CoA -> 1-isohexadecanoyl-sn-glycerol 3-phosphate (14-methyl-pentadecanoyl, iso-C16) + CoA  (cytosol)
   Genes: (WP_016087867.1 or WP_016086824.1) or (ICS_RS10195 and ICS_RS08700)
   MetaNetX MNXR28667

115. isohexadecanoyl-1-acylglycerol-3-phosphate O-acyltransferase (ACOAAGPATI16), EC 2.3.1.51
   1-isohexadecanoyl-sn-glycerol 3-phosphate (14-methyl-pentadecanoyl, iso-C16) + fa6coa,Iso-C16:0 CoA Isohexadecanoyl-CoA -> CoA + H+ + 1,2-diisohexadecanoyl-sn-glycerol 3-phosphate (14-methyl-pentadecanoyl, iso-C16)  (cytosol)
   Genes: ICS_RS17090 or ICS_RS26635
   MetaNetX MNXR28676

116. isohexadecanoyl-phosphatidate cytidylyltransferase (DASYNI16), EC 2.7.7.41
   CTP + H+ + 1,2-diisohexadecanoyl-sn-glycerol 3-phosphate (14-methyl-pentadecanoyl, iso-C16) -> CDP-1,2-diisohexadecanoylglycerol (14-methyl-pentadecanoyl, iso-C16) + Diphosphate  (cytosol)
   Genes: WP_016086608.1 or ICS_RS08855
   MetaNetX MNXR80506

117. isohexadecanoyl-CDPdiacylglycerolsn-glycerol-3-phosphate 3-phosphatidyltransferase (PGSAI16), EC 2.7.8.5
   CDP-1,2-diisohexadecanoylglycerol (14-methyl-pentadecanoyl, iso-C16) + Glycerol 3-phosphate -> CMP + H+ + Phosphatidylglycerophosphate (14-methylpentadecanoyl, iso-C16)  (cytosol)
   Genes: WP_001052973.1 or ICS_RS09120
   MetaNetX MNXR28721

118. isohexadecanoyl-Phosphatidylglycerophosphate phosphohydrolase (PGPPI16), EC 3.1.3.27
   H2O + Phosphatidylglycerophosphate (14-methylpentadecanoyl, iso-C16) -> Phosphatidylglycerol (14-methylpentadecanoyl, iso-C16) + phosphate  (cytosol)
   Genes: WP_000665100.1 or (ICS_RS16785 or ICS_RS03875 or WP_016088810.1 or ICS_RS21480 or WP_016088009.1)
   MetaNetX MNXR28727

119. isohexadecanoyl-CDPdiacylglycerol-serine O-phosphatidyltransferase (PSSAI16), EC 2.7.8.8
   CDP-1,2-diisohexadecanoylglycerol (14-methyl-pentadecanoyl, iso-C16) + L-serine -> CMP + H+ + Phosphatidylserine (14-methyl-pentadecanoyl, iso-C16)  (cytosol)
   Genes: WP_048894665.1 or ICS_RS18880 or WP_016088387.1 or ICS_RS23010 or ICS_RS20840 or WP_000285422.1
   MetaNetX MNXR28688

120. isohexadecanoyl-phosphatidylserine decarboxylase (PSDI16), EC 4.1.1.65
   H+ + Phosphatidylserine (14-methyl-pentadecanoyl, iso-C16) -> CO2 + Phosphatidylethanolamine (14-methyl-pentadecanoyl, iso-C16)  (cytosol)
   Genes: WP_016086217.1 or ICS_RS06180
   MetaNetX MNXR28694

121. isoheptadecanoyl-glycerol-3-phosphate O-acyltransferase (G3PATI17), EC 2.3.1.15
   Glycerol 3-phosphate + fa11coa, Iso-C17:0 CoA Isoheptadecanoyl-CoA -> 1-isoheptadecanoyl-sn-glycerol 3-phosphate (15-methyl-hexadecanoyl, iso-C17) + CoA  (cytosol)
   Genes: (WP_016086824.1 or WP_016087867.1) or (ICS_RS10195 and ICS_RS08700)
   MetaNetX MNXR28662

122. isoheptadecanoyl-1-acylglycerol-3-phosphate O-acyltransferase (ACOAAGPATI17), EC 2.3.1.51
   1-isoheptadecanoyl-sn-glycerol 3-phosphate (15-methyl-hexadecanoyl, iso-C17) + fa11coa, Iso-C17:0 CoA Isoheptadecanoyl-CoA -> CoA + 1,2-diisoheptadecanoyl-sn-glycerol 3-phosphate (15-methyl-hexadecanoyl, iso-C17)  (cytosol)
   Genes: ICS_RS26635 or ICS_RS17090
   MetaNetX MNXR28672

123. isoheptadecanoyl-phosphatidate cytidylyltransferase (DASYNI17), EC 2.7.7.41
   CTP + H+ + 1,2-diisoheptadecanoyl-sn-glycerol 3-phosphate (15-methyl-hexadecanoyl, iso-C17) -> CDP-1,2-diisoheptadecanoylglycerol (15-methyl-hexadecanoyl, iso-C17) + Diphosphate  (cytosol)
   Genes: ICS_RS08855 or WP_016086608.1
   MetaNetX MNXR80501

124. isoheptadecanoyl-CDPdiacylglycerolsn-glycerol-3-phosphate 3-phosphatidyltransferase (PGSAI17), EC 2.7.8.5
   CDP-1,2-diisoheptadecanoylglycerol (15-methyl-hexadecanoyl, iso-C17) + Glycerol 3-phosphate -> CMP + H+ + Phosphatidylglycerophosphate (15-methyl-hexadecanoyl, iso-C17)  (cytosol)
   Genes: WP_001052973.1 or ICS_RS09120
   MetaNetX MNXR28716

125. isoheptadecanoyl-Phosphatidylglycerophosphate phosphohydrolase (PGPPI17), EC 3.1.3.27
   H2O + Phosphatidylglycerophosphate (15-methyl-hexadecanoyl, iso-C17) -> Phosphatidylglycerol (15-methyl-hexadecanoyl, iso-C17) + phosphate  (cytosol)
   Genes: WP_000665100.1 or (WP_016088810.1 or ICS_RS03875 or ICS_RS16785 or WP_016088009.1 or ICS_RS21480)
   MetaNetX MNXR28722

126. isoheptadecanoyl-CDPdiacylglycerol-serine O-phosphatidyltransferase (PSSAI17), EC 2.7.8.8
   CDP-1,2-diisoheptadecanoylglycerol (15-methyl-hexadecanoyl, iso-C17) + L-serine -> CMP + H+ + Phosphatidylserine (15-methyl-hexadecanoyl, iso-C17)  (cytosol)
   Genes: ICS_RS23010 or WP_000285422.1 or ICS_RS20840 or WP_048894665.1 or ICS_RS18880 or WP_016088387.1
   MetaNetX MNXR28683

127. isoheptadecanoyl-phosphatidylserine decarboxylase (PSDI17), EC 4.1.1.65
   H+ + Phosphatidylserine (15-methyl-hexadecanoyl, iso-C17) -> CO2 + Phosphatidylethanolamine (15-methyl-hexadecanoyl, iso-C17)  (cytosol)
   Genes: WP_016086217.1 or ICS_RS06180
   MetaNetX MNXR28689

128. isoheptadecanoyl-phosphatidic acid phosphatase (PAI17P), EC 3.1.3.4
   H2O + 1,2-diisoheptadecanoyl-sn-glycerol 3-phosphate (15-methyl-hexadecanoyl, iso-C17) -> 1,2-Diisoheptadecanoyl-sn-glycerol + phosphate  (cytosol)
   MetaNetX MNXR28695

129. isoheptadecanoyl-Diacylglycerol kinase (IHDGK), EC 2.7.1.107
   1,2-Diisoheptadecanoyl-sn-glycerol + ATP -> ADP + H+ + 1,2-diisoheptadecanoyl-sn-glycerol 3-phosphate (15-methyl-hexadecanoyl, iso-C17)  (cytosol)
   Genes: ICS_RS06360 or WP_016086245.1 or WP_000977669.1
   MetaNetX MNXR28710

130. glycerol-3-phosphate cytidylyltransferase (G3PCT), EC 2.7.7.39
   CTP + Glycerol 3-phosphate + H+ -> CDPglycerol + Diphosphate  (cytosol)
   Genes: WP_016085502.1 or ICS_RS01465
   MetaNetX MNXR99874

131. Glycerol-3-Phosphate Dehydrogenase (NAD) (G3PD1), EC 1.1.1.94
   Glycerol 3-phosphate + NAD+ <-> Dihydroxyacetone phosphate + H+ + NADH  (cytosol)
   Genes: ICS_RS20410 or ICS_RS20410
   MetaNetX MNXR2438

132. Alkaline Phosphatase (ALKP), EC 3.1.3.1
   Dihydroxyacetone phosphate + H2O -> glycerone + phosphate  (cytosol)
   Genes: WP_016088228.1 or WP_016085648.1 or WP_000435008.1 or WP_016085796.1 or WP_016087383.1 or ICS_RS13360 or WP_016085662.1 or WP_016088930.1 or WP_016089149.1 or WP_016087511.1 or WP_016086211.1 or ICS_RS06140 or WP_016089451.1
   MetaNetX MNXR662

133. dihydroxyacetone kinase (DHAK), EC 2.7.1.29
   ATP + glycerone -> ADP + Dihydroxyacetone phosphate + H+  (cytosol)
   Genes: WP_016085903.1
   MetaNetX MNXR1537

134. Acyl-CoA:glycerone-phosphate O-acyltransferase (GPOAT)
   Acyl coenzyme A + Dihydroxyacetone phosphate <-> 1-acylglycerone 3-phosphate(2-) + CoA + H+  (cytosol)
   Genes: WP_016085403.1 or ICS_RS00830

135. glycerol-3-phosphate dehydrogenase (NADP) (G3PD2), EC 1.1.1.94
   Glycerol 3-phosphate + NADP+ -> Dihydroxyacetone phosphate + H+ + NADPH  (cytosol)
   Genes: ICS_RS20410 or ICS_RS20410
   Rhea 11099; KEGG R00844; MetaNetX MNXR99877

136. glycerol-3-phosphate dehydrogenase (ubiquinone-8) (G3PD5), EC 1.1.99.5
   Glycerol 3-phosphate + Ubiquinone-8 -> Dihydroxyacetone phosphate + Ubiquinol-8  (cytosol)
   Genes: WP_016089016.1 or WP_016088645.1
   MetaNetX MNXR69074

137. glycerol-3-phosphate dehydrogenase (menaquinone-8) (G3PD6), EC 1.1.99.5
   Glycerol 3-phosphate + Menaquinone 8 -> Dihydroxyacetone phosphate + Menaquinol 8  (cytosol)
   Genes: ICS_RS22675
   MetaNetX MNXR26706

138. glycerol-3-phosphate dehydrogenase (demethylmenaquinone-8) (G3PD7), EC 1.1.99.5
   2-Demethylmenaquinone 8 + Glycerol 3-phosphate -> 2-Demethylmenaquinol 8 + Dihydroxyacetone phosphate  (cytosol)
   Genes: ICS_RS22675
   MetaNetX MNXR69075

139. glycerol 3 phosphate dehydrogenase FAD irreversible (G3PD8i)
   FAD + Glycerol 3-phosphate -> Dihydroxyacetone phosphate + FADH2  (cytosol)
   Genes: ICS_RS22675 or (WP_016088645.1 or WP_016089016.1)

140. Phosphatidylserine syntase (n-C14:0) (PSSA140), EC 2.7.8.8
   CDP-1,2-ditetradecanoylglycerol + L-serine -> CMP + H+ + phosphatidylserine (ditetradecanoyl, n-C14:0)  (cytosol)
   Genes: WP_048894665.1 or ICS_RS18880 or WP_016088387.1 or ICS_RS23010 or ICS_RS20840 or WP_000285422.1
   MetaNetX MNXR69813

141. Phosphatidylserine decarboxylase (n-C14:0) (PSD140), EC 4.1.1.65
   H+ + phosphatidylserine (ditetradecanoyl, n-C14:0) -> CO2 + phosphatidylethanolamine (ditetradecanoyl, n-C14:0)  (cytosol)
   Genes: ICS_RS06180 or WP_016086217.1
   MetaNetX MNXR69802

142. anteisopentadecanoyl-UDP-glucosyltransferase (monoglucosyl) (AIPDUDPMG)
   1,2-Dianteisopentadecanoyl-sn-glycerol + UDPglucose <-> H+ + Monoglucosyl-1,2 dianteisopentadecanoylglycerol + UDP  (cytosol)
   Genes: ICS_RS25400
   MetaNetX MNXR80532

143. anteisopentadecanoyl-UDP-glucosyltransferase (diglucosyl) (AIPDUDPG)
   Monoglucosyl-1,2 dianteisopentadecanoylglycerol + UDPglucose <-> Diglucosyl-1,2 dianteisopentadecanoylglycerol + H+ + UDP  (cytosol)
   Genes: ICS_RS25400
   MetaNetX MNXR80523

144. apolipoprotein N acyl transferase (APAT), EC 2.3.1.-
   Acetyl-CoA + H2O + 2,3,4,5-Tetrahydrodipicolinate <-> N Acetyl L 2 amino 6 oxopimelate + CoA  (cytosol)
   Genes: 1053178.3.1589.peg or 1053178.3.5883.peg
   MetaNetX MNXR7835

145. 6-carboxyhexanoate-CoA ligase (CHCOAL), EC 6.2.1.14
   ATP + CoA + Pimelate -> AMP + Pimeloyl-CoA + Diphosphate  (cytosol)
   MetaNetX MNXR1141

146. CTP:D-fructose-6-phosphate 1-phosphotransferase (CTPF6PT)
   CTP + D-Fructose 6-phosphate <-> CDP + D-Fructose 1,6-bisphosphate + H+  (cytosol)
   Genes: ICS_RS00320 or ICS_RS00315 or WP_016085325.1

147. 1,2-Diacyl-3-beta-D-galactosyl-sn-glycerol acylhydrolase (DABGGAH)
   D-Galactosyldiacylglycerol + 2 H2O <-> Galactosylglycerol + 2 R total + 2 H+  (cytosol)
   Genes: ICS_RS15290

148. diacylglycerol kinase (n-C12:0) (DAGK120), EC 2.7.1.107
   1,2-Diacyl-sn-glycerol (didodecanoyl, n-C12:0) + ATP -> ADP + H+ + 1,2-didodecanoyl-sn-glycerol 3-phosphate  (cytosol)
   Genes: WP_000977669.1 or WP_016086245.1 or ICS_RS06360
   MetaNetX MNXR94179

149. diacylglycerol kinase (n-C14:0) (DAGK140), EC 2.7.1.107
   1,2-Diacyl-sn-glycerol (ditetradecanoyl, n-C14:0) + ATP -> ADP + H+ + 1,2-ditetradecanoyl-sn-glycerol 3-phosphate  (cytosol)
   Genes: ICS_RS06360 or WP_000977669.1 or WP_016086245.1
   MetaNetX MNXR94180

150. diacylglycerol kinase (n-C14:1) (DAGK141), EC 2.7.1.107
   1,2-Diacyl-sn-glycerol (ditetradec-7-enoyl, n-C14:1) + ATP -> ADP + H+ + 1,2-ditetradec-7-enoyl-sn-glycerol 3-phosphate  (cytosol)
   Genes: ICS_RS06360 or WP_000977669.1 or WP_016086245.1
   MetaNetX MNXR94181

151. diacylglycerol kinase (n-C16:0) (DAGK160), EC 2.7.1.107
   1,2-Diacyl-sn-glycerol (dihexadecanoyl, n-C16:0) + ATP -> ADP + H+ + 1,2-dihexadecanoyl-sn-glycerol 3-phosphate  (cytosol)
   Genes: WP_016086245.1 or WP_000977669.1 or ICS_RS06360
   MetaNetX MNXR82117

152. diacylglycerol kinase (n-C16:1) (DAGK161), EC 2.7.1.107
   1,2-Diacyl-sn-glycerol (dihexadec-9-enoyl, n-C16:1) + ATP -> ADP + H+ + 1,2-dihexadec-9-enoyl-sn-glycerol 3-phosphate  (cytosol)
   Genes: WP_000977669.1 or WP_016086245.1 or ICS_RS06360
   MetaNetX MNXR94182

153. diacylglycerol kinase (n-C18:1) (DAGK181), EC 2.7.1.107
   1,2-Diacyl-sn-glycerol (dioctadec-11-enoyl, n-C18:1) + ATP -> ADP + H+ + 1,2-dioctadec-11-enoyl-sn-glycerol 3-phosphate  (cytosol)
   Genes: ICS_RS06360 or WP_016086245.1 or WP_000977669.1
   MetaNetX MNXR94184

154. Ethanolamine-Phosphate Cytidylyltransferase (EPCTX), EC 2.7.7.14
   (2-Aminoethyl)phosphonate + CTP + H+ -> CMP-2-aminoethylphosphonate + Diphosphate  (cytosol)
   Genes: ICS_RS06210

155. Glycerophosphodiester Phosphodiesterase (Glycerophosphocholine) (GPDDA1), EC 3.1.4.2, 3.1.4.46
   sn-Glycero-3-phosphocholine + H2O -> Choline + Glycerol 3-phosphate + H+  (cytosol)
   Genes: (WP_016085429.1 or ICS_RS07085 or ICS_RS24925 or WP_016087670.1 or WP_016086350.1 or WP_016089362.1 or ICS_RS00990) or ICS_RS15000
   Rhea 16064; KEGG R01030; MetaNetX MNXR100410

156. Choline dehydrogenase (NADP) (CHOLDH)
   Choline + NADP+ <-> betaine aldehyde + H+ + NADPH  (cytosol)
   Genes: WP_033659680.1 or ICS_RS16975 or WP_048894636.1 or ICS_RS06025 or ICS_RS15095 or WP_016089219.1 or WP_016087690.1

157. Phosphatidylcholine:Sterol O-Acyltransferase (HMR_0634), EC 2.3.1.43
   cholesterol + Phosphatidylcholine -> lysophosphatidylcholine + cholesterol ester  (cytosol)
   Genes: ICS_RS07345 or WP_016086398.1
   Rhea 21207; KEGG R02114

158. Lysolecithin 2,3-acylmutase (LPCHOL23AM)
   2-Acyl-Sn-Glycero-3-Phosphocholine <-> lysophosphatidylcholine  (cytosol)
   Genes: ICS_RS26825 or WP_016089657.1

159. Lysoplasmalogen Ethanolamine Phosphohydrolase (HMR_7606), EC 3.1.4.38
   1-(1-Alkenyl)-Sn-Glycero-3-Phosphoethanolamine + H2O -> 1-(1-Alkenyl)-Sn-Glycerol + O-phosphonatoethanaminium(1-) + H+  (cytosol)
   Genes: WP_016089283.1
   Rhea 36202; KEGG R07380

160. Phosphoethanolamine Cytidyltransferase (PETHCT), EC 2.7.7.14
   CTP + O-phosphonatoethanaminium(1-) + H+ -> CDP-ethanolamine(1-) + Diphosphate  (cytosol)
   Genes: ICS_RS06210
   Rhea 24595; KEGG R02038; MetaNetX MNXR102498

161. Alkyl Acylglycerol Phosphoethanolamine Transferase (AGLPET)
   1-alkyl 2-acylglycerol + CDP-ethanolamine(1-) + H+ -> 1-alkyl 2-acylglycerol 3-phosphoethanolamine + CMP + H2O  (cytosol)
   Genes: ICS_RS08390 or WP_000893058.1

162. S-Adenosyl-L-Methionine:Ethanolamine-Phosphate N-Methyltransferase (r0480), EC 2.1.1.103
   S-Adenosyl-L-methionine + O-phosphonatoethanaminium(1-) <-> N-methylethanolaminium phosphate(1-) + S-Adenosyl-L-homocysteine + H+  (cytosol)
   Genes: WP_016088115.1
   KEGG R02037; MetaNetX MNXR105345

163. CTP:N-methylethanolamine-phosphate cytidylyltransferase (MEAPCT)
   N-methylethanolaminium phosphate(1-) + CTP + H+ <-> CDP-N-methylethanolamine + Diphosphate  (cytosol)
   Genes: WP_016089676.1 or ICS_RS27230

164. anteisopentadecanoyl-Diacylglycerol kinase (IAPDGK), EC 2.7.1.107
   1,2-Dianteisopentadecanoyl-sn-glycerol + ATP -> ADP + H+ + 1,2-dianteisopentadecanoyl-sn-glycerol 3-phosphate (12-methyl-tetradecanoyl, anteiso-C15)  (cytosol)
   Genes: WP_016086245.1 or WP_000977669.1 or ICS_RS06360
   MetaNetX MNXR28714

165. isohexadecanoyl-Diacylglycerol kinase (IHXDGK), EC 2.7.1.107
   1,2-Diisohexadecanoyl-sn-glycerol + ATP -> ADP + H+ + 1,2-diisohexadecanoyl-sn-glycerol 3-phosphate (14-methyl-pentadecanoyl, iso-C16)  (cytosol)
   Genes: WP_016086245.1 or WP_000977669.1 or ICS_RS06360
   MetaNetX MNXR28715

166. isopentadecanoyl-Diacylglycerol kinase (IPDGK), EC 2.7.1.107
   1,2-Diisopentadecanoyl-sn-glycerol + ATP -> ADP + H+ + 1,2-diisopentadecanoyl-sn-glycerol 3-phosphate (13-methyl-tetradecanoyl, iso-C15)  (cytosol)
   Genes: WP_000977669.1 or WP_016086245.1 or ICS_RS06360
   MetaNetX MNXR28713

167. isotetradecanoyl-Diacylglycerol kinase (ITDGK), EC 2.7.1.107
   1,2-Diisotetradecanoyl-sn-glycerol + ATP -> ADP + H+ + 1,2-diisotetradecanoyl-sn-glycerol 3-phosphate (12-methyl-tridecanoyl, iso-C14)  (cytosol)
   Genes: WP_000977669.1 or WP_016086245.1 or ICS_RS06360
   MetaNetX MNXR28712

168. Lysophospholipase L1 (2-acylglycerophosphoethanolamine, n-C12:0) (LPLIPAL1E120), EC 3.1.1.5
   1-Acyl-sn-glycero-3-phosphoethanolamine (n-C12:0) + H2O -> laurate + sn-Glycero-3-phosphoethanolamine + H+  (cytosol)
   Genes: (ICS_RS03885 or ICS_RS18945) or WP_016085860.1
   MetaNetX MNXR94194

169. Glycerophosphodiester phosphodiesterase (Glycerophosphoethanolamine) (GPDDA2), EC 3.1.4.46
   sn-Glycero-3-phosphoethanolamine + H2O -> Ethanolamine + Glycerol 3-phosphate + H+  (cytosol)
   Genes: (ICS_RS00990 or WP_016089362.1 or WP_016086350.1 or WP_016087670.1 or ICS_RS07085 or ICS_RS24925 or WP_016085429.1) or ICS_RS15000
   MetaNetX MNXR2803

170. Lysophospholipase L1 (2-acylglycerophosphoethanolamine, n-C14:0) (LPLIPAL1E140), EC 3.1.1.5
   1-Acyl-sn-glycero-3-phosphoethanolamine (n-C14:0) + H2O -> sn-Glycero-3-phosphoethanolamine + H+ + tetradecanoate (n-C14:0)  (cytosol)
   Genes: (ICS_RS18945 or ICS_RS03885) or WP_016085860.1
   MetaNetX MNXR3277

171. Lysophospholipase L1 (2-acylglycerophosphoethanolamine, n-C14:1) (LPLIPAL1E141), EC 3.1.1.5
   1-Acyl-sn-glycero-3-phosphoethanolamine (n-C14:1) + H2O -> sn-Glycero-3-phosphoethanolamine + H+ + tetradecenoate (n-C14:1)  (cytosol)
   Genes: (ICS_RS03885 or ICS_RS18945) or WP_016085860.1
   MetaNetX MNXR94195

172. Lysophospholipase L1 (2-acylglycerophosphoethanolamine, n-C16:0) (LPLIPAL1E160), EC 3.1.1.5
   1-Acyl-sn-glycero-3-phosphoethanolamine (n-C16:0) + H2O -> sn-Glycero-3-phosphoethanolamine + H+ + Hexadecanoate (n-C16:0)  (cytosol)
   Genes: (ICS_RS18945 or ICS_RS03885) or WP_016085860.1
   MetaNetX MNXR3279

173. Lysophospholipase L1 (2-acylglycerophosphoethanolamine, n-C16:1) (LPLIPAL1E161), EC 3.1.1.5
   1-Acyl-sn-glycero-3-phosphoethanolamine (n-C16:1) + H2O -> sn-Glycero-3-phosphoethanolamine + H+ + Hexadecenoate (n-C16:1)  (cytosol)
   Genes: (ICS_RS03885 or ICS_RS18945) or WP_016085860.1
   MetaNetX MNXR94196

174. Lysophospholipase L1 (2-acylglycerophosphoethanolamine, n-C18:0) (LPLIPAL1E180), EC 3.1.1.5
   1-Acyl-sn-glycero-3-phosphoethanolamine (n-C18:0) + H2O -> sn-Glycero-3-phosphoethanolamine + H+ + octadecanoate (n-C18:0)  (cytosol)
   Genes: (ICS_RS03885 or ICS_RS18945) or WP_016085860.1
   MetaNetX MNXR80382

175. Lysophospholipase L1 (2-acylglycerophosphoethanolamine, n-C18:1) (LPLIPAL1E181), EC 3.1.1.5
   1-Acyl-sn-glycero-3-phosphoethanolamine (n-C18:1) + H2O -> sn-Glycero-3-phosphoethanolamine + H+ + octadecenoate (n-C18:1)  (cytosol)
   Genes: (ICS_RS03885 or ICS_RS18945) or WP_016085860.1
   MetaNetX MNXR80383

176. Lysophospholipase L1 (2-acylglycerophosphoglycerol, n-C12:0) (LPLIPAL1G120), EC 3.1.1.5
   1-Acyl-sn-glycero-3-phosphoglycerol (n-C12:0) + H2O -> laurate + Glycerophosphoglycerol + H+  (cytosol)
   Genes: (ICS_RS03885 or ICS_RS18945) or WP_016085860.1
   MetaNetX MNXR94197

177. Glycerophosphodiester phosphodiesterase (Glycerophosphoglycerol) (GPDDA4), EC 3.1.4.46
   Glycerophosphoglycerol + H2O -> Glycerol 3-phosphate + Glycerol + H+  (cytosol)
   Genes: (ICS_RS07085 or ICS_RS24925 or WP_016087670.1 or WP_016089362.1 or WP_016086350.1 or ICS_RS00990 or WP_016085429.1) or ICS_RS15000
   MetaNetX MNXR69183

178. Lysophospholipase L1 (2-acylglycerophosphoglycerol, n-C14:0) (LPLIPAL1G140), EC 3.1.1.5
   1-Acyl-sn-glycero-3-phosphoglycerol (n-C14:0) + H2O -> Glycerophosphoglycerol + H+ + tetradecanoate (n-C14:0)  (cytosol)
   Genes: (ICS_RS18945 or ICS_RS03885) or WP_016085860.1
   MetaNetX MNXR94198

179. Lysophospholipase L1 (2-acylglycerophosphoglycerol, n-C14:1) (LPLIPAL1G141), EC 3.1.1.5
   1-Acyl-sn-glycero-3-phosphoglycerol (n-C14:1) + H2O -> Glycerophosphoglycerol + H+ + tetradecenoate (n-C14:1)  (cytosol)
   Genes: (ICS_RS18945 or ICS_RS03885) or WP_016085860.1
   MetaNetX MNXR94199

180. Lysophospholipase L1 (2-acylglycerophosphoglycerol, n-C16:0) (LPLIPAL1G160), EC 3.1.1.5
   1-Acyl-sn-glycero-3-phosphoglycerol (n-C16:0) + H2O -> Glycerophosphoglycerol + H+ + Hexadecanoate (n-C16:0)  (cytosol)
   Genes: (ICS_RS18945 or ICS_RS03885) or WP_016085860.1
   MetaNetX MNXR94200

181. Lysophospholipase L1 (2-acylglycerophosphoglycerol, n-C16:1) (LPLIPAL1G161), EC 3.1.1.5
   1-Acyl-sn-glycero-3-phosphoglycerol (n-C16:1) + H2O -> Glycerophosphoglycerol + H+ + Hexadecenoate (n-C16:1)  (cytosol)
   Genes: (ICS_RS18945 or ICS_RS03885) or WP_016085860.1
   MetaNetX MNXR94201

182. Lysophospholipase L1 (2-acylglycerophosphoglycerol, n-C18:0) (LPLIPAL1G180), EC 3.1.1.5
   1-Acyl-sn-glycero-3-phosphoglycerol (n-C18:0) + H2O -> Glycerophosphoglycerol + H+ + octadecanoate (n-C18:0)  (cytosol)
   Genes: (ICS_RS03885 or ICS_RS18945) or WP_016085860.1
   MetaNetX MNXR94202

183. Lysophospholipase L1 (2-acylglycerophosphoglycerol, n-C18:1) (LPLIPAL1G181), EC 3.1.1.5
   1-Acyl-sn-glycero-3-phosphoglycerol (n-C18:1) + H2O -> Glycerophosphoglycerol + H+ + octadecenoate (n-C18:1)  (cytosol)
   Genes: (ICS_RS03885 or ICS_RS18945) or WP_016085860.1
   MetaNetX MNXR69346

184. Lysophospholipase L2 (2-acylglycerophosphotidate, n-C12:0) (LPLIPAL2A120), EC 3.1.1.5
   2-dodecanoyl-sn-glycerol 3-phosphate + H2O -> laurate + Glycerol 3-phosphate + 2 H+  (cytosol)
   Genes: (ICS_RS18945 or ICS_RS03885) or WP_016085860.1
   MetaNetX MNXR69347

185. Lysophospholipase L2 (2-acylglycerophosphotidate, n-C14:0) (LPLIPAL2A140), EC 3.1.1.5
   2-tetradecanoyl-sn-glycerol 3-phosphate + H2O -> Glycerol 3-phosphate + 2 H+ + tetradecanoate (n-C14:0)  (cytosol)
   Genes: (ICS_RS03885 or ICS_RS18945) or WP_016085860.1
   MetaNetX MNXR69348

186. Lysophospholipase L2 (2-acylglycerophosphotidate, n-C14:1) (LPLIPAL2A141), EC 3.1.1.5
   2-tetradec-7-enoyl-sn-glycerol 3-phosphate + H2O -> Glycerol 3-phosphate + 2 H+ + tetradecenoate (n-C14:1)  (cytosol)
   Genes: (ICS_RS03885 or ICS_RS18945) or WP_016085860.1
   MetaNetX MNXR69349

187. Lysophospholipase L2 (2-acylglycerophosphotidate, n-C16:0) (LPLIPAL2A160), EC 3.1.1.5
   2-hexadecanoyl-sn-glycerol 3-phosphate + H2O -> Glycerol 3-phosphate + 2 H+ + Hexadecanoate (n-C16:0)  (cytosol)
   Genes: (ICS_RS18945 or ICS_RS03885) or WP_016085860.1
   MetaNetX MNXR83224

188. Lysophospholipase L2 (2-acylglycerophosphotidate, n-C16:1) (LPLIPAL2A161), EC 3.1.1.5
   2-hexadec-9-enoyl-sn-glycerol 3-phosphate + H2O -> Glycerol 3-phosphate + 2 H+ + Hexadecenoate (n-C16:1)  (cytosol)
   Genes: (ICS_RS18945 or ICS_RS03885) or WP_016085860.1
   MetaNetX MNXR80385

189. Lysophospholipase L2 (2-acylglycerophosphotidate, n-C18:0) (LPLIPAL2A180), EC 3.1.1.5
   2-octadecanoyl-sn-glycerol 3-phosphate + H2O -> Glycerol 3-phosphate + 2 H+ + octadecanoate (n-C18:0)  (cytosol)
   Genes: (ICS_RS03885 or ICS_RS18945) or WP_016085860.1
   MetaNetX MNXR83225

190. Lysophospholipase L2 (2-acylglycerophosphotidate, n-C18:1) (LPLIPAL2A181), EC 3.1.1.5
   2-octadec-11-enoyl-sn-glycerol 3-phosphate + H2O -> Glycerol 3-phosphate + 2 H+ + octadecenoate (n-C18:1)  (cytosol)
   Genes: (ICS_RS03885 or ICS_RS18945) or WP_016085860.1
   MetaNetX MNXR69352

191. Lysophospholipase L2 (2-acylglycerophosphoethanolamine, n-C12:0) (LPLIPAL2E120), EC 3.1.1.5
   2-Acyl-sn-glycero-3-phosphoethanolamine (n-C12:0) + H2O -> laurate + sn-Glycero-3-phosphoethanolamine + H+  (cytosol)
   Genes: (ICS_RS18945 or ICS_RS03885) or WP_016085860.1
   MetaNetX MNXR94217

192. Lysophospholipase L2 (2-acylglycerophosphoethanolamine, n-C14:0) (LPLIPAL2E140), EC 3.1.1.5
   2-Acyl-sn-glycero-3-phosphoethanolamine (n-C14:0) + H2O -> sn-Glycero-3-phosphoethanolamine + H+ + tetradecanoate (n-C14:0)  (cytosol)
   Genes: (ICS_RS18945 or ICS_RS03885) or WP_016085860.1
   MetaNetX MNXR3312

193. Lysophospholipase L2 (2-acylglycerophosphoethanolamine, n-C14:1) (LPLIPAL2E141), EC 3.1.1.5
   2-Acyl-sn-glycero-3-phosphoethanolamine (n-C14:1) + H2O -> sn-Glycero-3-phosphoethanolamine + H+ + tetradecenoate (n-C14:1)  (cytosol)
   Genes: (ICS_RS18945 or ICS_RS03885) or WP_016085860.1
   MetaNetX MNXR94218

194. Lysophospholipase L2 (2-acylglycerophosphoethanolamine, n-C16:0) (LPLIPAL2E160), EC 3.1.1.5
   2-Acyl-sn-glycero-3-phosphoethanolamine (n-C16:0) + H2O -> sn-Glycero-3-phosphoethanolamine + H+ + Hexadecanoate (n-C16:0)  (cytosol)
   Genes: (ICS_RS03885 or ICS_RS18945) or WP_016085860.1
   MetaNetX MNXR69370

195. Lysophospholipase L2 (2-acylglycerophosphoethanolamine, n-C16:1) (LPLIPAL2E161), EC 3.1.1.5
   2-Acyl-sn-glycero-3-phosphoethanolamine (n-C16:1) + H2O -> sn-Glycero-3-phosphoethanolamine + H+ + Hexadecenoate (n-C16:1)  (cytosol)
   Genes: (ICS_RS18945 or ICS_RS03885) or WP_016085860.1
   MetaNetX MNXR94219

196. Lysophospholipase L2 (2-acylglycerophosphoethanolamine, n-C18:0) (LPLIPAL2E180), EC 3.1.1.5
   2-Acyl-sn-glycero-3-phosphoethanolamine (n-C18:0) + H2O -> sn-Glycero-3-phosphoethanolamine + H+ + octadecanoate (n-C18:0)  (cytosol)
   Genes: (ICS_RS18945 or ICS_RS03885) or WP_016085860.1
   MetaNetX MNXR69371

197. Lysophospholipase L2 (2-acylglycerophosphoethanolamine, n-C18:1) (LPLIPAL2E181), EC 3.1.1.5
   2-Acyl-sn-glycero-3-phosphoethanolamine (n-C18:1) + H2O -> sn-Glycero-3-phosphoethanolamine + H+ + octadecenoate (n-C18:1)  (cytosol)
   Genes: (ICS_RS03885 or ICS_RS18945) or WP_016085860.1
   MetaNetX MNXR94220

198. Lysophospholipase L2 (2-acylglycerophosphoglycerol, n-C12:0) (LPLIPAL2G120), EC 3.1.1.5
   2-Acyl-sn-glycero-3-phosphoglycerol (n-C12:0) + H2O -> laurate + Glycerophosphoglycerol + H+  (cytosol)
   Genes: (ICS_RS03885 or ICS_RS18945) or WP_016085860.1
   MetaNetX MNXR94221

199. Lysophospholipase L2 (2-acylglycerophosphoglycerol, n-C14:0) (LPLIPAL2G140), EC 3.1.1.5
   2-Acyl-sn-glycero-3-phosphoglycerol (n-C14:0) + H2O -> Glycerophosphoglycerol + H+ + tetradecanoate (n-C14:0)  (cytosol)
   Genes: (ICS_RS18945 or ICS_RS03885) or WP_016085860.1
   MetaNetX MNXR94222

200. Lysophospholipase L2 (2-acylglycerophosphoglycerol, n-C14:1) (LPLIPAL2G141), EC 3.1.1.5
   2-Acyl-sn-glycero-3-phosphoglycerol (n-C14:1) + H2O -> Glycerophosphoglycerol + H+ + tetradecenoate (n-C14:1)  (cytosol)
   Genes: (ICS_RS03885 or ICS_RS18945) or WP_016085860.1
   MetaNetX MNXR94223

201. Lysophospholipase L2 (2-acylglycerophosphoglycerol, n-C16:0) (LPLIPAL2G160), EC 3.1.1.5
   2-Acyl-sn-glycero-3-phosphoglycerol (n-C16:0) + H2O -> Glycerophosphoglycerol + H+ + Hexadecanoate (n-C16:0)  (cytosol)
   Genes: (ICS_RS03885 or ICS_RS18945) or WP_016085860.1
   MetaNetX MNXR94224

202. Lysophospholipase L2 (2-acylglycerophosphoglycerol, n-C16:1) (LPLIPAL2G161), EC 3.1.1.5
   2-Acyl-sn-glycero-3-phosphoglycerol (n-C16:1) + H2O -> Glycerophosphoglycerol + H+ + Hexadecenoate (n-C16:1)  (cytosol)
   Genes: (ICS_RS18945 or ICS_RS03885) or WP_016085860.1
   MetaNetX MNXR94225

203. Lysophospholipase L2 (2-acylglycerophosphoglycerol, n-C18:0) (LPLIPAL2G180), EC 3.1.1.5
   2-Acyl-sn-glycero-3-phosphoglycerol (n-C18:0) + H2O -> Glycerophosphoglycerol + H+ + octadecanoate (n-C18:0)  (cytosol)
   Genes: (ICS_RS03885 or ICS_RS18945) or WP_016085860.1
   MetaNetX MNXR94226

204. Lysophospholipase L2 (2-acylglycerophosphoglycerol, n-C18:1) (LPLIPAL2G181), EC 3.1.1.5
   2-Acyl-sn-glycero-3-phosphoglycerol (n-C18:1) + H2O -> Glycerophosphoglycerol + H+ + octadecenoate (n-C18:1)  (cytosol)
   Genes: (ICS_RS18945 or ICS_RS03885) or WP_016085860.1
   MetaNetX MNXR94227